Nitrogen metabolism in an organism or community that the file does not name
Subsystem of 1496.5989.PATRIC.KEGGprot.bhi (csbl/cdifficile_diet_interactions), a genome-scale metabolic model of an organism or community that the file does not name. It holds 7 reactions and 18 genes.
The model file names no subsystems; reactions are grouped by the subsystem or pathway that their identifiers have in BiGG, VMH, KEGG or MetaCyc, so a group may be only a fragment of its pathway.
Identifiers like ctc:CTC_01706 are KEGG genes, often of other species, which seem to stand in for this genome's matching genes.

- Carbamate + ATP ⇌ ADP + Carbamoylphosphate in the cytosol. ATP:carbamate phosphotransferase (EC 2.7.2.2), encoded by ctc:CTC_01706 or cdf:CD630_35890 or haxi:HAALTHF_04080n or cdf:CD630_35900 or cdf:CD630_35910 or cdf:CD630_35880.
- Ethylnitronate + O2 + H+ + FMNH2 ⇌ H2O + FMN + Acetaldehyde + Nitrite in the cytosol. ethylnitronate:oxygen 2-oxidoreductase (nitrite-forming) (EC 1.13.12.16), encoded by amij:EQM06_11510 or pdc:CDIF630_02349.
- Nitrite + 3 NADH + 4 H+ → NH4OH + H2O + 3 NAD in the cytosol. ammonium-hydroxide:NADP+ oxidoreductase (EC 1.7.1.4), encoded by fva:FV113G1_06790 or ctc:CTC_02521 or cbj:H04402_01403 or cad:Curi_c17840.
- 7 H+ + Nitrite + 6 Reducedferredoxin ⇌ 2 H2O + NH3 + 6 Oxidizedferredoxin in the cytosol. Ferredoxin--Nitrite Reductase (EC 1.7.7.1), encoded by cdf:CD630_24310.
- N2 + 16 H2O + 16 ATP + 8 Reducedferredoxin ⇌ H2 + 16 ADP + 16 Phosphate + 2 NH3 + 6 H+ + 8 Oxidizedferredoxin in the cytosol. reduced ferredoxin:dinitrogen oxidoreductase (ATP-hydrolysing) (EC 1.18.6.1), encoded by mzi:HWN40_01995 or metf:CFE53_03355.
- Hydroxylamine + NADH + 2 H+ → H2O + NAD + NH3 in the cytosol. Hydroxylamine Reductase (Nadh) (EC 1.7.1.10, 1.7.99.1), encoded by cdf:CD630_21680.
- R-CN + 2 H2O ⇌ NH3 + Carboxylic acid in the cytosol. Nitrile aminohydrolase (EC 3.5.5.1, 3.5.5.2, 3.5.5.5), encoded by lrs:PX52LOC_04805 or cdf:CD630_28420.

Genes: fva:FV113G1_06790, ctc:CTC_02521, cbj:H04402_01403, cad:Curi_c17840, ctc:CTC_01706, cdf:CD630_35890, haxi:HAALTHF_04080n, cdf:CD630_35900, cdf:CD630_35910, cdf:CD630_35880, amij:EQM06_11510, pdc:CDIF630_02349, mzi:HWN40_01995, metf:CFE53_03355, cdf:CD630_21680, lrs:PX52LOC_04805, cdf:CD630_28420, cdf:CD630_24310